Pathway: Sulfur metabolism - Rhodococcus sp. W8901
KEGG pathway rhwq00920
Organism: Rhodococcus sp. W8901 (Prokaryotes > Bacteria > Actinomycetota > Rhodococcus)
The steps and any description are KEGG's general ones. This genome's genes are matched to them by orthology.
Only part of this genome's gene assignments is listed here.
Class: Metabolism > Energy metabolism

Assimilatory sulfate reduction, sulfate => H2S (module M00176, complete in this genome)
1) Sulfate <=> Adenylyl sulfate. ATP + Sulfate <=> Diphosphate + Adenylyl sulfate (R00529, EC 2.7.7.4). Catalysed by bifunctional enzyme CysN/CysC: cysN (HUN07_01450), cysC (HUN07_10045).
2) Adenylyl sulfate => 3'-Phosphoadenylyl sulfate. ATP + Adenylyl sulfate <=> ADP + 3'-Phosphoadenylyl sulfate (R00509, EC 2.7.1.25). Catalysed by bifunctional enzyme CysN/CysC: cysN, cysC.
3) 3'-Phosphoadenylyl sulfate => Sulfite. Reaction R02021.
4) Sulfite <=> Hydrogen sulfide. Reaction R00858 or R00859.

Further reactions
  3-(Methylthio)acryloyl-CoA => Methanethiol + Acetaldehyde. 3-(Methylthio)acryloyl-CoA + 2 H2O <=> Acetaldehyde + Methanethiol + CoA + CO2 (R10936, EC 4.2.1.155). Catalysed by (methylthio)acryloyl-CoA hydratase: HUN07_05770.
  L-Serine => O-Acetyl-L-serine. L-Serine + Acetyl-CoA <=> O-Acetyl-L-serine + CoA (R00586, EC 2.3.1.30). Catalysed by serine O-acetyltransferase: cysE (HUN07_23465).
  L-Homoserine => O-Succinyl-L-homoserine. Succinyl-CoA + L-Homoserine <=> CoA + O-Succinyl-L-homoserine (R01777, EC 2.3.1.46). Catalysed by homoserine O-succinyltransferase/O-acetyltransferase: metA (HUN07_13970).

Other genes on the map
  cysT (HUN07_17175): sulfate/thiosulfate transport system permease protein [K02046]
  HUN07_17180: sulfate ABC transporter substrate-binding protein [K23163]

Modules complete in this genome
  Cysteine biosynthesis, serine => cysteine (M00021)
  Assimilatory sulfate reduction, sulfate => H2S (M00176)
